Folate Metabolism in Bacillus subtilis subsp. subtilis str. 168
Subsystem of PheL2_transposed_filled_constrained (YahyaFarooqi/AntiGEM), a genome-scale metabolic model of Bacillus subtilis subsp. subtilis str. 168. It holds 8 reactions and 10 genes.
The model file names no subsystems; reactions are grouped by the subsystem or pathway that their identifiers have in BiGG, VMH, KEGG or MetaCyc, so a group may be only a fragment of its pathway.

1. Alkaline phosphatase  Dihydroneopterin (AKP1), EC 3.1.3.1
   2-Amino-4-hydroxy-6-(erythro-1,2,3-trihydroxypropyl)dihydropteridine triphosphate + 3 H2O -> Dihydroneopterin + 2 H+ + 3 Phosphate  (cytosol)
   Genes: phoA or phoB
   KEGG R04620; MetaNetX MNXR139295

2. Glycolaldehyde dehydrogenase (GCALDD), EC 1.2.1.21
   Glycolaldehyde + H2O + NAD+ -> Glycolate + 2 H+ + NADH  (cytosol)
   Genes: aldY or aldX or dhaS
   Rhea 20004, 20002; KEGG R01333; MetaNetX MNXR100060

3. 2-amino-4-hydroxy-6-hydroxymethyldihydropteridine diphosphokinase (HPPK)
   2 Amino 4 hydroxy 6 hydroxymethyl 7 8 dihydropteridine + ATP -> 2 Amino 4 hydroxy 6 hydroxymethyl 7 8 dihydropteridine diphosphate + AMP + H+  (cytosol)
   Genes: folK
   MetaNetX MNXR138523

4. Dihydropteroate synthase (FOLD3), EC 2.5.1.15
   2 Amino 4 hydroxy 6 hydroxymethyl 7 8 dihydropteridine diphosphate + 4-Aminobenzoate -> Dihydropteroate + Diphosphate  (cytosol)
   Genes: folP
   MetaNetX MNXR143108

5. Methylenetetrahydrofolate dehydrogenase (NADP) (MTHFD), EC 1.5.1.5
   5,10-Methylenetetrahydrofolate + NADP+ -> 5,10-Methenyltetrahydrofolate + NADPH  (cytosol)
   Genes: folD
   Rhea 22814, 22813; KEGG R01220; MetaNetX MNXR101749

6. Methenyltetrahydrofolate cyclohydrolase (MTHFC), EC 3.5.4.9, 1.5.1.15
   H2O + 5,10-Methenyltetrahydrofolate -> 10-Formyltetrahydrofolate + H+  (cytosol)
   Genes: folD
   Rhea 23701, 23700; KEGG R01655; MetaNetX MNXR101748

7. Formyltetrahydrofolate deformylase (FTHFD), EC 3.5.1.10
   10-Formyltetrahydrofolate + H2O -> Formate + H+ + 5,6,7,8-Tetrahydrofolate  (cytosol)
   Genes: purU
   Rhea 19833, 19835; KEGG R00944; MetaNetX MNXR99669

8. 5 10 methylenetetrahydrofolatereductase  NADPH (MTHFR3), EC 1.5.1.20
   2 H+ + 5,10-Methylenetetrahydrofolate + NADPH -> 5-Methyltetrahydrofolate + NADP+  (cytosol)
   Genes: samT
   Rhea 19817, 19818; KEGG R01224; MetaNetX MNXR101752